A KEGG organism pathway
Organism: Leptolyngbya sp. IPPAS B-1204 (Prokaryotes > Bacteria > Cyanobacteriota > Leptolyngbya)
Genes are placed on KEGG's reference pathway by orthology. The organism may not use every step.
Only part of this genome's gene assignments is listed here.

Genes:
  eno (EDM05_008590): enolase 1/2/3 [K01689; EC 4.2.1.11]
  dnaK (EDM05_001810): molecular chaperone DnaK [K04043]
  dnaK (EDM05_038580): molecular chaperone DnaK [K04043]
  dnaK (EDM05_053310): molecular chaperone DnaK [K04043]
  groL (EDM05_012185): chaperonin GroEL [K04077; EC 5.6.1.7]
  groL (EDM05_055115): chaperonin GroEL [K04077; EC 5.6.1.7]
  EDM05_65560: ribonuclease R family protein [K12573; EC 3.1.13.1]

The pathway described above: RNA degradation - Leptolyngbya sp. IPPAS B-1204
KEGG pathway lepi03018
Class: Genetic Information Processing > Folding, sorting and degradation
